Path2Models BMID000000140623: Inositol phosphate metabolism
Organism: Ruegeria pomeroyi (strain ATCC 700808 / DSM 15171 / DSS-3)
6 reactions and 4 genes.
The model assigns no subsystems; reactions are grouped by the KEGG pathway of their KEGG reaction, so a group may be only a fragment of its pathway. Arrows are two-way because the pipeline did not curate directions.

reaction | equation | compartment | EC | gene rule | PMID
D-glyceraldehyde-3-phosphate aldose-ketose-isomerase | glycerone phosphate <=> D-glyceraldehyde 3-phosphate | intracellular | 5.3.1.1 | SPO2621 | -
1D-myo-Inositol 3-phosphate phosphohydrolase | H2O + 1D-myo-inositol 3-phosphate(2-) <=> myo-inositol + phosphate | intracellular | 3.1.3.25 | SPO3012 or SPO3443 | -
1D-myo-Inositol 4-phosphate phosphohydrolase | H2O + 1D-myo-inositol 4-phosphate(2-) <=> myo-inositol + phosphate | intracellular | 3.1.3.25 | SPO3012 or SPO3443 | -
1D-myo-Inositol 1-phosphate phosphohydrolase | H2O + 1D-myo-inositol 1-phosphate(2-) <=> myo-inositol + phosphate | intracellular | 3.1.3.25 | SPO3012 or SPO3443 | -
3-Oxopropanoate:NAD+ oxidoreductase (decarboxylating, CoA-acetylating) | CoA + 3-oxopropanoate + NAD(+) <=> NADH(2-) + CO(2) + acetyl-CoA(4-) | intracellular | 1.2.1.-, 1.2.1.18, 1.2.1.27 | SPO2203 | -
3-Oxopropanoate:NADP+ oxidoreductase (decarboxylating, CoA-acetylating) | CO(2) + acetyl-CoA(4-) + NADPH <=> CoA + 3-oxopropanoate + NADP(+) | intracellular | 1.2.1.-, 1.2.1.18 | SPO2203 | -

Genes: SPO2621, SPO2203, SPO3012, SPO3443